Transport, solvent extrusion in an organism or community that the file does not name
Subsystem of GCF_964247825.1 (pascalaldo/bigg_models_data), a genome-scale metabolic model of an organism or community that the file does not name. It holds 3 reactions and 3 genes.
The model file names no subsystems; reactions are grouped by the subsystem or pathway that their identifiers have in BiGG, VMH, KEGG or MetaCyc, so a group may be only a fragment of its pathway.

1. Chloramphenicol extrusion via ABC system (CMtexabc)
   ATP [cytosol] + Chloramphenicol [cytosol] + H2O [cytosol] => ADP [cytosol] + Chloramphenicol [extracellular space] + H+ [cytosol] + Phosphate [cytosol]
   Genes: CLOINNGCF_964247825_06480 and CLOINNGCF_964247825_17040

2. Formaldehyde extrusion  pp (FALDtpp2)
   Formaldehyde [cytosol] + H+ [periplasm] => Formaldehyde [periplasm] + H+ [cytosol]
   Genes: CLOINNGCF_964247825_11610

3. Phenylethanol extrusiont via ABC system (PEALtabc)
   ATP [cytosol] + H2O [cytosol] + Phenylethyl alcohol [cytosol] => ADP [cytosol] + H+ [cytosol] + Phenylethyl alcohol [extracellular space] + Phosphate [cytosol]
   Genes: CLOINNGCF_964247825_06480 and CLOINNGCF_964247825_17040

Genes: CLOINNGCF_964247825_06480, CLOINNGCF_964247825_17040, CLOINNGCF_964247825_11610